# Glycerophospholipid metabolism - Tissierella sp. Yu-01
KEGG pathway tis00564
Organism: Tissierella sp. Yu-01 (Prokaryotes > Bacteria > other Bacillota > Tissierella)
Genes are placed on KEGG's reference pathway by orthology. The organism may not use every step.
Class: Metabolism > Lipid metabolism

[Reactions]
  Phosphatidate => CDP-diacylglycerol. CTP + Phosphatidate <=> Diphosphate + CDP-diacylglycerol (R01799, EC 2.7.7.41). Catalysed by phosphatidate cytidylyltransferase: P3962_04185.
  1,2-Diacyl-sn-glycerol => Phosphatidate. ATP + 1,2-Diacyl-sn-glycerol <=> ADP + Phosphatidate (R02240, EC 2.7.1.107). Catalysed by diacylglycerol kinase (ATP): P3962_03085; diacylglycerol kinase (ATP): P3962_02355.
  Phosphatidylcholine => Choline phosphate + 1,2-Diacyl-sn-glycerol. Phosphatidylcholine + H2O <=> 1,2-Diacyl-sn-glycerol + Choline phosphate (R01312, EC 3.1.4.3). Catalysed by phospholipase C: P3962_01875.
  sn-Glycerol 3-phosphate <=> Glycerone phosphate. sn-Glycerol 3-phosphate + NAD+ <=> Glycerone phosphate + NADH + H+ (R00842, EC 1.1.1.94). Catalysed by glycerol-3-phosphate dehydrogenase (NAD(P)+): P3962_04530.
  1-Acyl-sn-glycerol 3-phosphate => Phosphatidate. Phosphatidate + CoA <=> 1-Acyl-sn-glycerol 3-phosphate + Acyl-CoA (R02241, EC 2.3.1.51). Catalysed by 1-acyl-sn-glycerol-3-phosphate acyltransferase: P3962_03955.
  sn-Glycerol 3-phosphate <=> Glycerone phosphate. sn-Glycerol 3-phosphate + NADP+ <=> Glycerone phosphate + NADPH + H+ (R00844, EC 1.1.1.94). Catalysed by glycerol-3-phosphate dehydrogenase (NAD(P)+): P3962_04530.
  sn-Glycerol 3-phosphate <=> Glycerone phosphate. sn-Glycerol 3-phosphate + FAD <=> Glycerone phosphate + FADH2 (R00848, EC 1.1.5.3). Catalysed by glycerol-3-phosphate dehydrogenase: P3962_11670.
  sn-Glycerol 3-phosphate => 1-Acyl-sn-glycerol 3-phosphate. Acyl phosphate + sn-Glycerol 3-phosphate <=> 1-Acyl-sn-glycerol 3-phosphate + Orthophosphate (R12241, EC 2.3.1.275). Catalysed by acyl phosphate:glycerol-3-phosphate acyltransferase: plsY (P3962_04535), P3962_10455.
  Phosphatidylethanolamine => Ethanolamine phosphate + 1,2-Diacyl-sn-glycerol. Phosphatidylethanolamine + H2O <=> 1,2-Diacyl-sn-glycerol + Ethanolamine phosphate (R02052, EC 3.1.4.3). Catalysed by phospholipase C: P3962_01875.
  CDP-diacylglycerol => Phosphatidylglycerophosphate. CDP-diacylglycerol + sn-Glycerol 3-phosphate <=> CMP + Phosphatidylglycerophosphate (R01801, EC 2.7.8.5). Catalysed by CDP-diacylglycerol---glycerol-3-phosphate 3-phosphatidyltransferase: pgsA (P3962_04085).
  Phosphatidylglycerol => 1,2-Diacyl-sn-glycerol + 1,2-Diacyl-sn-glycerol. Phosphatidylglycerol + H2O <=> 1,2-Diacyl-sn-glycerol + sn-Glycerol 3-phosphate (R02027, EC 3.1.4.3). Catalysed by phospholipase C: P3962_01875.
  CDP-diacylglycerol + Phosphatidylglycerol => Cardiolipin. Phosphatidylglycerol + CDP-diacylglycerol <=> Cardiolipin + CMP (R02030, EC 2.7.8.41). Catalysed by cardiolipin synthase (CMP-forming): pgsA (P3962_04980).
  Phosphatidylglycerol => Cardiolipin. 2 Phosphatidylglycerol <=> Cardiolipin + Glycerol (R07390, EC 2.7.8.-). Catalysed by cardiolipin synthase A/B: cls (P3962_06940), cls (P3962_14215).
